filtered-Reactions.tbl (DriesClose/Validation-PaRMMoSaHN): digitoxigenin biosynthesis
Organism: an organism or community that the file does not name
4 reactions and 1 gene.

1. 5alpha-pregnane-3,20-dione:NADP+ 5-oxidoreductase, EC 1.3.1.22, 1.3.1.4, 1.3.1.30
   H+ + NADPH + Progesterone → NADP + 5alpha-Pregnane-3,20-dione  (cytosol)
   Genes: MAHDIM_03265
   KEGG R02208; MetaNetX MNXR107374

2. 5alpha-cholestan-3-one:NADP+ delta4-oxidoreductase, EC 1.3.1.22, 1.3.1.4, 1.3.1.30
   H+ + NADPH + Cholestenone → NADP + 5alpha-Cholestan-3-one  (cytosol)
   Genes: MAHDIM_03265
   KEGG R02610; MetaNetX MNXR107614

3. 4,5alpha-dihydrocortisone:NADP+ delta4-oxidoreductase, EC 1.3.1.22, 1.3.1.4, 1.3.1.30
   H+ + NADPH + Cortisone → NADP + 4,5alpha-Dihydrocortisone  (cytosol)
   Genes: MAHDIM_03265
   KEGG R02892; MetaNetX MNXR107805

4. 5alpha-Dihydrodeoxycorticosterone:NADP+ 5-oxidoreductase, EC 1.3.1.22, 1.3.1.4, 1.3.1.30
   H+ + NADPH + DOC → NADP + Allopregnane-21-ol-3,20-dione  (cytosol)
   Genes: MAHDIM_03265
   KEGG R08954; MetaNetX MNXR112444